Glycolysis / Gluconeogenesis in Bacteroides thetaiotaomicron
Subsystem of 818.23 (emmamglass/PATHGENN), a genome-scale metabolic model of Bacteroides thetaiotaomicron. It holds 24 reactions and 55 genes.
The model file names no subsystems; reactions are grouped by the subsystem or pathway that their identifiers have in BiGG, VMH, KEGG or MetaCyc, so a group may be only a fragment of its pathway.
Identifiers like tce:A3L02_04620 are KEGG genes, often of other species, which seem to stand in for this genome's matching genes.

1. Acetate--Coa Ligase (Adp-Forming) (rxn31758_c), EC 6.2.1.13
   ATP + CoA + Acetate ⇌ Acetyl-CoA + ADP + Phosphate  (cytosol)
   Genes: tce:A3L02_04620

2. pyruvate synthase (rxn35453_c), EC 1.2.7.-, 1.2.7.1
   CoA + Pyruvate + 2 Oxidizedferredoxin ⇌ CO2 + Acetyl-CoA + H+ + 2 Reducedferredoxin  (cytosol)
   Genes: btho:Btheta7330_00233 or btho:Btheta7330_03046 or btho:Btheta7330_03048 or btho:Btheta7330_00234 or bth:BT_1747 or phy:AJ81_02945

3. Aldose 1-epimerase (rxn34185_c), EC 5.1.3.3
   D-Glucose ⇌ beta-D-Glucose  (cytosol)
   Genes: btho:Btheta7330_04769 or bth:BT_0372 or synp:Syn7502_02178 or pdn:HMPREF9137_1999 or btho:Btheta7330_04766 or poc:NCTC13071_00871 or btho:Btheta7330_03023 or btho:Btheta7330_00220 or btho:Btheta7330_00191

4. Glucokinase (rxn33404_c), EC 2.7.1.1, 2.7.1.2
   ATP + beta-D-Glucose ⇌ ADP + H+ + beta-D-Glucose 6-phosphate  (cytosol)
   Genes: amt:Amet_4121 or bth:BT_2430 or drc:G0Q07_06630 or btho:Btheta7330_03338 or bth:BT_2493 or bth:BT_3600 or myl:C3E77_01360

5. Glucose-6-Phosphate Isomerase (rxn34220_c), EC 5.1.3.15, 5.3.1.9
   D-glucose-6-phosphate ⇌ beta-D-Glucose 6-phosphate  (cytosol)
   Genes: bth:BT_2124

6. Glucose-6-Phosphate Isomerase (rxn33486_c), EC 5.3.1.9
   beta-D-Glucose 6-phosphate ⇌ D-fructose-6-phosphate  (cytosol)
   Genes: bth:BT_2124

7. 2-Phospho-D-glycerate 2,3-phosphomutase (rxn35234_c), EC 5.4.2.1, 5.4.2.11, 5.4.2.12
   3-Phosphoglycerate ⇌ 2-Phospho-D-glycerate  (cytosol)
   Genes: rey:O5Y_10825 or btho:Btheta7330_01635 or bth:BT_1660 or btho:Btheta7330_04882 or btho:Btheta7330_00689 or rer:RER_23170

8. 14-3-2-protein (rxn37953_c), EC 4.2.1.11
   2-Phospho-D-glycerate ⇌ H2O + Phosphoenolpyruvate  (cytosol)
   Genes: bth:BT_4572

9. ATP:oxaloacetate carboxy-lyase (transphosphorylating) (rxn35519_c), EC 4.1.1.49
   ATP + Oxaloacetate ⇌ ADP + CO2 + Phosphoenolpyruvate  (cytosol)
   Genes: bth:BT_2790

10. ATP:pyruvate 2-O-phosphotransferase (rxn35242_c), EC 2.7.1.40
   ADP + Phosphoenolpyruvate + H+ ⇌ ATP + Pyruvate  (cytosol)
   Genes: bth:BT_2841

11. pyruvate dehydrogenase E1 component alpha subunit (rxn31361_c), EC 1.2.4.1, 2.2.1.6, 4.1.1.1
   Pyruvate + TPP + H+ → CO2 + 2-Hydroxyethyl-ThPP  (cytosol)
   Genes: btho:Btheta7330_00966 or bth:BT_2076

12. Enzyme N6-(Dihydrolipoyl)Lysine:Nad+ Oxidoreductase; Dihydrolipoyl Dehydrogenase (rxn31329_c), EC 1.8.1.4
   Dihydrolipoamide-E + NAD ⇌ Enzyme N6-(lipoyl)lysine + NADH + H+  (cytosol)
   Genes: btho:Btheta7330_05120 or btho:Btheta7330_03068

13. ALCOHOL-DEHYDROG-RXN (rxn38034_c), EC 1.1.1.1, 1.1.1.71
   Ethanol + NAD ⇌ NADH + H+ + Acetaldehyde  (cytosol)
   Genes: bfr:BF1290

14. 3-PGK (rxn38257_c), EC 2.7.2.3
   ATP + 3-Phosphoglycerate ⇌ ADP + 1,3-Bisphospho-D-glycerate  (cytosol)
   Genes: dsd:GD606_04755 or bth:BT_1672

15. 3-phosphoglyceraldehyde dehydrogenase (rxn38113_c), EC 1.2.1.12, 1.2.1.59
   Glyceraldehyde3-phosphate + NAD + Phosphate ⇌ 1,3-Bisphospho-D-glycerate + NADH + H+  (cytosol)
   Genes: bth:BT_4263

16. Phosphoglucomutase (rxn33867_c), EC 5.4.2.2, 5.4.2.5
   Glucose-1-phosphate ⇌ D-glucose-6-phosphate  (cytosol)
   Genes: salx:SALLE_v1c03860 or bth:BT_1548

17. Alpha-D-Glucose-1-Phosphate Phosphohydrolase (rxn15095_c), EC 3.1.3.10
   H2O + Glucose-1-phosphate → Phosphate + ALPHA-D-GLUCOSE  (cytosol)
   Genes: bth:BT_2542

18. ATP:alpha-D-glucose 6-phosphotransferase (rxn38359_c), EC 2.7.1.1, 2.7.1.2
   ATP + ALPHA-D-GLUCOSE ⇌ ADP + H+ + 6-O-phosphonato-alpha-D-glucopyranose  (cytosol)
   Genes: amt:Amet_4121 or bth:BT_2430 or drc:G0Q07_06630 or btho:Btheta7330_03338 or bth:BT_2493 or bth:BT_3600 or myl:C3E77_01360

19. RXN-6182 (rxn38399_c), EC 5.3.1.9
   6-O-phosphonato-alpha-D-glucopyranose ⇌ 6-O-phosphonato-beta-D-fructofuranose  (cytosol)
   Genes: bth:BT_2124

20. D-fructose 1,6-diphosphatase (rxn30665_c), EC 3.1.3.11
   1,6-di-O-phosphonato-beta-D-fructofuranose + H2O ⇌ Phosphate + 6-O-phosphonato-beta-D-fructofuranose  (cytosol)
   Genes: bth:BT_1228

21. 6-phosphofructokinase (rxn38004_c), EC 2.7.1.11
   ATP + 6-O-phosphonato-beta-D-fructofuranose ⇌ ADP + H+ + 1,6-di-O-phosphonato-beta-D-fructofuranose  (cytosol)
   Genes: btho:Btheta7330_01638 or bth:BT_2062 or bth:BT_3356

22. 1,6-Diphosphofructose aldolase (rxn38097_c), EC 4.1.2.13
   1,6-di-O-phosphonato-beta-D-fructofuranose ⇌ Glycerone-phosphate + Glyceraldehyde3-phosphate  (cytosol)
   Genes: bth:BT_1659 or bth:BT_1691 or btho:Btheta7330_01634

23. Triosephosphate Isomerase (rxn33035_c), EC 5.3.1.1
   Glyceraldehyde3-phosphate ⇌ Glycerone-phosphate  (cytosol)
   Genes: bth:BT_3929 or peo:AS203_08950

24. Acetyl-Coa Synthetase (rxn30338_c), EC 6.2.1.1
   ATP + CoA + Acetate → PPi + AMP + Acetyl-CoA + H+  (cytosol)
   Genes: bth:BT_3755 or rch:RUM_09930